AGORA2 Clostridium acetobutylicum DSM 1731: Fatty acid oxidation
Organism: Clostridium acetobutylicum DSM 1731
4 reactions and 10 genes.

- Acetyl-CoA + Butanoyl-CoA ⇌ 3-Oxohexanoyl-CoA + CoA in the cytosol. acetyl-CoA C-acyltransferase (butanoyl-CoA) (r) (EC 2.3.1.16), encoded by SMB_RS19565 or SMB_RS14730.
- Acetyl-CoA + ATP + Bicarbonate → ADP + H+ + Malonyl-CoA + phosphate in the cytosol. Acetyl Coenzyme A Carboxylase (EC 6.4.1.2), encoded by SMB_RS11705.
- acyl carrier protein + Malonyl-CoA ⇌ CoA + Malonyl-[acyl-carrier protein] in the cytosol. Malonyl Coenzyme A-Acp Transacylase (EC 2.3.1.85), encoded by SMB_RS17190 or SMB_RS05370 or SMB_RS10365 or fabD.
- acyl carrier protein + Acetyl-CoA ⇌ Acetyl-ACP + CoA in the cytosol. Acetyl Coenzyme A Acp Transacylase (EC 2.3.1.38), encoded by SMB_RS18315 and (fabF or SMB_RS10310 or fabF).